One subsystem of 1111069.0 (lanl/friendlyNets), a genome-scale metabolic model of Thermus sp. CCB_US3_UF1: 3 reactions.
The model file names no subsystems; reactions are grouped by the subsystem or pathway that their identifiers have in BiGG, VMH, KEGG or MetaCyc, so a group may be only a fragment of its pathway.

1. RXN-8629, EC 1.8.1.4
   DIHYDROLIPOYL-GCVH + NAD -> PROTEIN-LIPOYLLYSINE + NADH + H+  (cytosol)

2. glycine:H-protein-lipoyllysine oxidoreductase (decarboxylating, acceptor-amino-methylating), EC 1.4.4.2
   Glycine + H+ + PROTEIN-LIPOYLLYSINE -> CO2 + AMINOMETHYLDIHYDROLIPOYL-GCVH  (cytosol)

3. [protein]-8-S-aminomethyldihydrolipoyllysine:tetrahydrofolate aminomethyltransferase (ammonia-forming), EC 2.1.2.10
   AMINOMETHYLDIHYDROLIPOYL-GCVH + Tetrahydrofolate -> NH3 + 5-10-Methylenetetrahydrofolate + DIHYDROLIPOYL-GCVH  (cytosol)

Subsystem: glycine biosynthesis II